One subsystem of TannulataAnkara (maureencarey/paradigm), a genome-scale metabolic model of an organism or community that the file does not name: 12 reactions and 4 genes.
The model file names no subsystems; reactions are grouped by the subsystem or pathway that their identifiers have in BiGG, VMH, KEGG or MetaCyc, so a group may be only a fragment of its pathway.

1. Fatty acid synthase  n C80   lumped reaction, EC 2.3.1.85
   Acetyl-CoA + 8 H+ + 3 Malonyl CoA C24H33N7O19P3S + 6 NADPH => 3 CO2 + 4 CoA + 2 H2O + 6 NADP+ + Octanoate (n-C8:0)  (cytosol)
   Genes: TA19910-t26_1-p1
   MetaNetX MNXR99416

2. Fatty acid synthase  n C100, EC 2.3.1.85
   3 H+ + Malonyl CoA C24H33N7O19P3S + 2 NADPH + Octanoate (n-C8:0) => CO2 + CoA + Decanoate (n-C10:0) + H2O + 2 NADP+  (cytosol)
   Genes: TA19910-t26_1-p1
   MetaNetX MNXR99382

3. Fatty acid synthase  n C120, EC 2.3.1.85
   Decanoate (n-C10:0) + 3 H+ + Malonyl CoA C24H33N7O19P3S + 2 NADPH => CO2 + CoA + Dodecanoate (n-C12:0) + H2O + 2 NADP+  (cytosol)
   Genes: TA19910-t26_1-p1
   MetaNetX MNXR99386

4. Fatty acid synthase  n C140, EC 2.3.1.85
   Dodecanoate (n-C12:0) + 3 H+ + Malonyl CoA C24H33N7O19P3S + 2 NADPH => CO2 + CoA + H2O + 2 NADP+ + Tetradecanoate (n-C14:0)  (cytosol)
   Genes: TA19910-t26_1-p1
   MetaNetX MNXR99390

5. Fatty acid synthase  n C160, EC 2.3.1.85
   3 H+ + Malonyl CoA C24H33N7O19P3S + 2 NADPH + Tetradecanoate (n-C14:0) => CO2 + CoA + H2O + Hexadecanoate (n-C16:0) + 2 NADP+  (cytosol)
   Genes: TA19910-t26_1-p1
   MetaNetX MNXR99396

6. Fatty acid synthase  n C180, EC 2.3.1.85
   3 H+ + Hexadecanoate (n-C16:0) + Malonyl CoA C24H33N7O19P3S + 2 NADPH => CO2 + CoA + H2O + 2 NADP+ + Octadecanoate (n-C18:0)  (cytosol)
   Genes: TA19910-t26_1-p1
   MetaNetX MNXR99402

7. Fatty acid synthase  n C240   lumped reaction
   9 H+ + 3 Malonyl CoA C24H33N7O19P3S + 6 NADPH + Octadecanoate (n-C18:0) => 3 CO2 + 3 CoA + 3 H2O + 6 NADP+ + Tetracosanoate n C240  (cytosol)
   Genes: TA18840-t26_1-p1
   MetaNetX MNXR99410

8. Fatty acid synthase  n C260
   3 H+ + Malonyl CoA C24H33N7O19P3S + 2 NADPH + Tetracosanoate n C240 => CO2 + CoA + H2O + Hexacosanoate n C260 + 2 NADP+  (cytosol)
   Genes: TA18840-t26_1-p1
   MetaNetX MNXR99411

9. Long-Chain-Fatty-Acid Coenzyme A Ligase
   ATP + CoA + Dodecanoate (n-C12:0) => AMP + Dodecanoyl-CoA (n-C12:0CoA) + Diphosphate  (cytosol)

10. Coniferonic acid:CoA ligase (AMP-forming)
   ATP + Coniferonic acid (18:4(5Z,9Z,12Z,15Z)) + CoA => AMP + Coniferonyl-coa + H+ + Diphosphate  (cytosol)
   Genes: TA18970-t26_1-p1
   MetaNetX MNXR96442

11. Fatty acid  CoA ligase  tetradecenoate, EC 6.2.1.3
   ATP + CoA + Tetradecenoate (n-C14:1) => AMP + Diphosphate + Tetradecenoyl-CoA (n-C14:1CoA)  (cytosol)
   Genes: TA20445-t26_1-p1
   MetaNetX MNXR99148

12. Pinolenic acid:CoA ligase (AMP-forming)
   ATP + CoA + Pinolenic acid (18:3(5Z,9Z,12Z)) => AMP + Pinolenyl-coa + Diphosphate  (cytosol)
   Genes: TA18970-t26_1-p1
   MetaNetX MNXR102318

Subsystem: Fatty Acid Metabolism